Cardiolipin Biosynthesis CL(i-13:0/14:0/i-15:0/25:0) (SMP0310671)

Organism: Mus musculus
Category: Metabolite Pathway / Metabolic

Summary
Cardiolipin (CL) is an important component of the inner mitochondrial membrane where it constitutes about 20% of the total lipid composition. It is essential for the optimal function of numerous enzymes that are involved in mitochondrial energy metabolism (Wikipedia). Cardiolipin biosynthesis occurs mainly in the mitochondria, but there also exists an alternative synthesis route for CDP-diacylglycerol that takes place in the endoplasmic reticulum. This second route may supplement this pathway. All membrane-localized enzymes are coloured dark green in the image. First, dihydroxyacetone phosphate (or glycerone phosphate) from glycolysis is used by the cytosolic enzyme glycerol-3-phosphate dehydrogenase [NAD(+)] to synthesize sn-glycerol 3-phosphate. Second, the mitochondrial outer membrane enzyme glycerol-3-phosphate acyltransferase esterifies an acyl-group to the sn-1 position of sn-glycerol 3-phosphate to form 1-acyl-sn-glycerol 3-phosphate (lysophosphatidic acid or LPA). Third, the enzyme 1-acyl-sn-glycerol-3-phosphate acyltransferase converts LPA into phosphatidic acid (PA or 1,2-diacyl-sn-glycerol 3-phosphate) by esterifying an acyl-group to the sn-2 position of the glycerol backbone. PA is then transferred to the inner mitochondrial membrane to continue cardiolipin synthesis. Fourth, magnesium-dependent phosphatidate cytidylyltransferase catalyzes the conversion of PA into CDP-diacylglycerol. Fifth, CDP-diacylglycerol--glycerol-3-phosphate 3-phosphatidyltransferase synthesizes phosphatidylglycerophosphate (PGP). Sixth, phosphatidylglycerophosphatase and protein-tyrosine phosphatase dephosphorylates PGP to form phosphatidylglycerol (PG). Last, cardiolipin synthase catalyzes the synthesis of cardiolipin by transferring a phosphatidyl group from a second CDP-diacylglycerol to PG. It requires a divalent metal cation cofactor.

References
PMID 3027100, PMID 3755721, PMID 3015943, PMID 1721057, PMID 16682971, PMID 16141072